Transport in Faecalibacterium prausnitzii
Subsystem of Faecalibacterium_prausnitzii_A2-165_SEED_model (Waschina/gapseqEval), a genome-scale metabolic model of Faecalibacterium prausnitzii. It holds 73 reactions and 33 genes.
The model file names no subsystems; reactions are grouped by the subsystem or pathway that their identifiers have in BiGG, VMH, KEGG or MetaCyc, so a group may be only a fragment of its pathway.

1. Transport of dicarboxylates extracellular, EC 2.A.56.-.-
   H+ [extracellular_0] + Fumarate [extracellular_0] <=> H+ [cytosol_0] + Fumarate [cytosol_0]
   Genes: fig|411483.3.peg.777 or fig|411483.3.peg.780

2. Transport of succinate extracellular, EC 2.A.56.-.-
   Succinate [extracellular_0] + H+ [extracellular_0] <=> Succinate [cytosol_0] + H+ [cytosol_0]
   Genes: fig|411483.3.peg.780 or fig|411483.3.peg.777

3. L-methionine R-oxide transport via ABC system
   H2O [cytosol_0] + ATP [cytosol_0] + L-methionine R-oxide [extracellular_0] => ADP [cytosol_0] + Phosphate [cytosol_0] + H+ [cytosol_0] + L-methionine R-oxide [cytosol_0]
   Genes: fig|411483.3.peg.2405 and unknown gene and fig|411483.3.peg.2407

4. Lead (Pb+2) ABC transporter
   H2O [cytosol_0] + ATP [cytosol_0] + Pb [cytosol_0] => ADP [cytosol_0] + Phosphate [cytosol_0] + H+ [cytosol_0] + Pb [extracellular_0]
   Genes: fig|411483.3.peg.1499 or fig|411483.3.peg.118 or fig|411483.3.peg.2546

5. salicin transport via PEP:Pyr PTS
   Phosphoenolpyruvate [cytosol_0] + Salicin [extracellular_0] <=> Pyruvate [cytosol_0] + Salicin-6P [cytosol_0]
   Genes: unknown genes and (fig|411483.3.peg.110 or fig|411483.3.peg.544) and unknown genes

6. D-glucosamine transport via PEP:Pyr PTS
   Phosphoenolpyruvate [cytosol_0] + GLUM [extracellular_0] <=> Pyruvate [cytosol_0] + D-Glucosamine phosphate [cytosol_0]
   Genes: (fig|411483.3.peg.544 or fig|411483.3.peg.110) and unknown gene

7. D-fructose transport via PEP:Pyr PTS
   Phosphoenolpyruvate [cytosol_0] + D-Fructose [extracellular_0] <=> Pyruvate [cytosol_0] + D-fructose-1-phosphate [cytosol_0]
   Genes: (fig|411483.3.peg.544 or fig|411483.3.peg.110) and unknown gene and fig|411483.3.peg.856 and fig|411483.3.peg.856 and fig|411483.3.peg.856

8. mannitol transport via PEP:Pyr PTS
   Phosphoenolpyruvate [cytosol_0] + D-Mannitol [extracellular_0] <=> Pyruvate [cytosol_0] + D-mannitol-1-phosphate [cytosol_0]
   Genes: unknown gene and (fig|411483.3.peg.544 or fig|411483.3.peg.110) and unknown genes

9. maltose transport via PEP:Pyr PTS
   Phosphoenolpyruvate [cytosol_0] + Maltose [extracellular_0] <=> Pyruvate [cytosol_0] + maltose-6-phosphate [cytosol_0]
   Genes: fig|411483.3.peg.253 and (fig|411483.3.peg.544 or fig|411483.3.peg.110) and fig|411483.3.peg.253 and unknown gene

10. sucrose transport via PEP:Pyr PTS
   Phosphoenolpyruvate [cytosol_0] + Sucrose [extracellular_0] <=> Pyruvate [cytosol_0] + 6-Phosphosucrose [cytosol_0]
   Genes: unknown genes and (fig|411483.3.peg.544 or fig|411483.3.peg.110)

11. Galactitol transport via PEP:Pyr PTS
   Phosphoenolpyruvate [cytosol_0] + Dulcose [extracellular_0] <=> Pyruvate [cytosol_0] + Galactitol 1-phosphate [cytosol_0]
   Genes: (fig|411483.3.peg.110 or fig|411483.3.peg.544) and unknown genes

12. N-Acetyl-D-glucosamine transport via PEP:Pyr PTS
   Phosphoenolpyruvate [cytosol_0] + N-Acetyl-D-glucosamine [extracellular_0] <=> Pyruvate [cytosol_0] + N-Acetyl-D-glucosamine 6-phosphate [cytosol_0]
   Genes: fig|411483.3.peg.106 and fig|411483.3.peg.106 and (fig|411483.3.peg.110 or fig|411483.3.peg.544) and unknown gene

13. arbutin transport via PEP:Pyr PTS
   Phosphoenolpyruvate [cytosol_0] + Ursin [extracellular_0] <=> Pyruvate [cytosol_0] + Arbutin-6P [cytosol_0]
   Genes: unknown genes and (fig|411483.3.peg.110 or fig|411483.3.peg.544)

14. D-sorbitol transport via PEP:Pyr PTS
   Phosphoenolpyruvate [cytosol_0] + Sorbitol [extracellular_0] <=> Pyruvate [cytosol_0] + Sorbitol 6-phosphate [cytosol_0]
   Genes: unknown genes and (fig|411483.3.peg.544 or fig|411483.3.peg.110) and unknown genes

15. D-mannose transport via PEP:Pyr PTS
   Phosphoenolpyruvate [cytosol_0] + D-Mannose [extracellular_0] <=> Pyruvate [cytosol_0] + D-mannose-6-phosphate [cytosol_0]
   Genes: fig|411483.3.peg.2776 or (unknown gene and fig|411483.3.peg.1190 and unknown genes and (fig|411483.3.peg.110 or fig|411483.3.peg.544))

16. D glucose transport via PEP Pyr PTS
   D-Glucose [extracellular_0] + Phosphoenolpyruvate [cytosol_0] <=> Pyruvate [cytosol_0] + D-glucose-6-phosphate [cytosol_0]
   Genes: (fig|411483.3.peg.531 and unknown genes or (fig|411483.3.peg.531 and unknown gene and (fig|411483.3.peg.544 or fig|411483.3.peg.110) and unknown genes or (fig|411483.3.peg.253 and fig|411483.3.peg.253)

17. trehalose transport via PEP:Pyr PTS
   Phosphoenolpyruvate [cytosol_0] + TRHL [extracellular_0] <=> Pyruvate [cytosol_0] + Trehalose 6-phosphate [cytosol_0]
   Genes: unknown genes and (fig|411483.3.peg.110 or fig|411483.3.peg.544)

18. Na plus Proline L symporter
   L-Proline [extracellular_0] + Na+ [extracellular_0] <=> L-Proline [cytosol_0] + Na+ [cytosol_0]
   Genes: fig|411483.3.peg.2167

19. Cadmium translocating P type ATPase, EC 3.6.3.3, 3.6.3.46, 3.A.3.-.-
   H2O [cytosol_0] + ATP [cytosol_0] + Cd2+ [cytosol_0] => ADP [cytosol_0] + Phosphate [cytosol_0] + H+ [cytosol_0] + Cd2+ [extracellular_0]
   Genes: fig|411483.3.peg.1499 or fig|411483.3.peg.2546 or fig|411483.3.peg.118

20. H2Ot5
   H2O [cytosol_0] => H2O [extracellular_0]
   Genes: unknown gene

21. chromate transport out via proton antiport, EC 2.A.51.-.-
   H+ [extracellular_0] + chromate [cytosol_0] <=> H+ [cytosol_0] + chromate [extracellular_0]
   Genes: fig|411483.3.peg.937 or fig|411483.3.peg.936

22. Ammonia transport via diffusion
   NH3 [extracellular_0] <=> NH3 [cytosol_0]
   Genes: fig|411483.3.peg.2105

23. nonpolar amino acid transporting ATPase, EC 3.6.3.22
   H2O [cytosol_0] + ATP [cytosol_0] + L-Methionine [extracellular_0] => ADP [cytosol_0] + Phosphate [cytosol_0] + L-Methionine [cytosol_0] + H+ [cytosol_0]
   Genes: fig|411483.3.peg.2405 and unknown gene and fig|411483.3.peg.2407

24. melibiose transport in via symport
   H+ [extracellular_0] + Melibiose [extracellular_0] <=> H+ [cytosol_0] + Melibiose [cytosol_0]
   Genes: fig|411483.3.peg.734 or fig|411483.3.peg.1663

25. D-xylose transport in via proton symport
   H+ [extracellular_0] + Xylose [extracellular_0] <=> H+ [cytosol_0] + Xylose [cytosol_0]
   Genes: fig|411483.3.peg.2000 or fig|411483.3.peg.954

26. D methionine transport via ABC system, EC 7.4.2.j
   H2O [cytosol_0] + ATP [cytosol_0] + D-Methionine [extracellular_0] => ADP [cytosol_0] + Phosphate [cytosol_0] + H+ [cytosol_0] + D-Methionine [cytosol_0]
   Genes: fig|411483.3.peg.2407 and unknown gene and fig|411483.3.peg.2405

27. riboflavin transport in via proton symport
   H+ [extracellular_0] + Riboflavin [extracellular_0] <=> H+ [cytosol_0] + Riboflavin [cytosol_0]
   Genes: fig|411483.3.peg.883

28. Mg2 plus importing ATPase, EC 3.6.3.2, 7.2.2.m
   H2O [cytosol_0] + ATP [cytosol_0] + Mg [extracellular_0] => ADP [cytosol_0] + Phosphate [cytosol_0] + H+ [cytosol_0] + Mg [cytosol_0]
   Genes: unknown gene

29. ATP phosphohydrolase ferric ion transporting, EC 3.6.3.30, 7.2.2.e
   H2O [cytosol_0] + ATP [cytosol_0] + fe3 [extracellular_0] => ADP [cytosol_0] + Phosphate [cytosol_0] + H+ [cytosol_0] + fe3 [cytosol_0]
   Genes: unknown gene

30. Proton sodium antiport
   H+ [cytosol_0] + Na+ [extracellular_0] <=> H+ [extracellular_0] + Na+ [cytosol_0]
   Genes: (fig|411483.3.peg.125 or fig|411483.3.peg.1577) or ((fig|411483.3.peg.1577 or fig|411483.3.peg.125) and unknown gene)

31. Nitrate reductase (Ubiquinol-8), EC 1.7.99.4
   2 H+ [cytosol_0] + Nitrate [cytosol_0] + Ubiquinol-8 [cytosol_0] => H2O [cytosol_0] + 2 H+ [extracellular_0] + Nitrite [cytosol_0] + Ubiquinone-8 [cytosol_0]
   Genes: unknown genes and fig|411483.3.peg.1196 and unknown gene

32. L-methionine S-oxide transport via ABC system
   H2O [cytosol_0] + ATP [cytosol_0] + L-Methionine S-oxide [extracellular_0] => ADP [cytosol_0] + Phosphate [cytosol_0] + H+ [cytosol_0] + L-Methionine S-oxide [cytosol_0]
   Genes: fig|411483.3.peg.2405 and unknown gene and fig|411483.3.peg.2407

33. Mercury (Hg+2) ABC transporter
   H2O [cytosol_0] + ATP [cytosol_0] + Hg2+ [cytosol_0] => ADP [cytosol_0] + Phosphate [cytosol_0] + H+ [cytosol_0] + Hg2+ [extracellular_0]
   Genes: fig|411483.3.peg.1499 or fig|411483.3.peg.2546 or fig|411483.3.peg.118

34. phosphate transport inout via three Na plus symporter, EC 2.A.58.-.-
   Phosphate [extracellular_0] + 3 Na+ [extracellular_0] <=> Phosphate [cytosol_0] + 3 Na+ [cytosol_0]
   Genes: fig|411483.3.peg.1747 or fig|411483.3.peg.1919

35. Hypoxanthine ion-coupled transport
   H+ [extracellular_0] + HYXN [extracellular_0] <=> H+ [cytosol_0] + HYXN [cytosol_0]
   Genes: fig|411483.3.peg.2422

36. Biotin ABC transporter
   H2O [cytosol_0] + ATP [cytosol_0] + BIOT [extracellular_0] => ADP [cytosol_0] + Phosphate [cytosol_0] + H+ [cytosol_0] + BIOT [cytosol_0]
   Genes: fig|411483.3.peg.2310

37. O2 transport via diffusion
   O2 [extracellular_0] <=> O2 [cytosol_0]
   Genes: unknown gene

38. Uracil permease, EC 2.A.40.-.-
   H+ [extracellular_0] + Uracil [extracellular_0] <=> H+ [cytosol_0] + Uracil [cytosol_0]
   Genes: fig|411483.3.peg.1071

39. Potassium uptake, EC 1.A.1.-.-
   K+ [extracellular_0] <=> K+ [cytosol_0]
   Genes: fig|411483.3.peg.884

40. CO2 transporter via diffusion
   CO2 [extracellular_0] <=> CO2 [cytosol_0]
   Genes: unknown gene

41. Branched chain amino acid:H+ symporter (Isoleucine)
   L-Isoleucine [extracellular_0] + H+ [extracellular_0] => H+ [cytosol_0] + L-Isoleucine [cytosol_0]
   Genes: unknown gene

42. spermidine transport via ABC system, EC 3.6.3.31
   H2O [cytosol_0] + Spermidine [extracellular_0] + ATP [cytosol_0] => Phosphate [cytosol_0] + Spermidine [cytosol_0] + H+ [cytosol_0] + ADP [cytosol_0]
   Genes: unknown gene

43. M-diaminopimelic acid ABC transport, EC 7.4.2.-
   ATP [cytosol_0] + meso-2,6-Diaminopimelate [extracellular_0] + H2O [cytosol_0] => H+ [cytosol_0] + ADP [cytosol_0] + meso-2,6-Diaminopimelate [cytosol_0] + Phosphate [cytosol_0]
   Genes: unknown gene

44. folate transport via proton simport
   Folate [extracellular_0] + H+ [extracellular_0] => H+ [cytosol_0] + Folate [cytosol_0]
   Genes: unknown gene

45. calcium transport in/out via proton antiporter, EC 2.A.19.-.-
   H+ [cytosol_0] + Ca2+ [extracellular_0] => H+ [extracellular_0] + Ca2+ [cytosol_0]
   Genes: unknown gene

46. sulfate transport in via proton symport, EC 2.A.53.-.-
   H+ [extracellular_0] + Sulfate [extracellular_0] => H+ [cytosol_0] + Sulfate [cytosol_0]
   Genes: unknown gene

47. Gly-Try ABC transporters, EC 3.A.1.5.-
   ATP [cytosol_0] + Gly-Tyr [extracellular_0] + H2O [cytosol_0] => ADP [cytosol_0] + H+ [cytosol_0] + Gly-Tyr [cytosol_0] + Phosphate [cytosol_0]
   Genes: unknown gene

48. ornithine transport via diffusion (extracellular to periplasm)
   Ornithine [extracellular_0] => Ornithine [cytosol_0]
   Genes: unknown gene

49. NMN permease
   Nicotinamide ribonucleotide [extracellular_0] => Nicotinamide ribonucleotide [cytosol_0]
   Genes: unknown gene

50. ATP-dependent permease AUS1
   Lanosterol [extracellular_0] => Lanosterol [cytosol_0]
   Genes: unknown gene

51. chlorideion transport out via diffusion
   Cl- [extracellular_0] => Cl- [cytosol_0]
   Genes: unknown gene

52. Gly-Phe ABC transporters, EC 3.A.1.5.-
   H2O [cytosol_0] + Gly-Phe [extracellular_0] + ATP [cytosol_0] => Phosphate [cytosol_0] + Gly-Phe [cytosol_0] + H+ [cytosol_0] + ADP [cytosol_0]
   Genes: unknown gene

53. oxidized glutathione irreversible uniport
   Oxidized glutathione [extracellular_0] => Oxidized glutathione [cytosol_0]
   Genes: unknown gene

54. Heme transport via ABC system
   H2O [cytosol_0] + ATP [cytosol_0] + Heme [extracellular_0] => Phosphate [cytosol_0] + ADP [cytosol_0] + H+ [cytosol_0] + Heme [cytosol_0]
   Genes: unknown gene

55. Thiamine transporter
   Thiamin [extracellular_0] + H+ [extracellular_0] => H+ [cytosol_0] + Thiamin [cytosol_0]
   Genes: unknown gene

56. dTTP reversible uniport
   TTP [extracellular_0] => TTP [cytosol_0]
   Genes: unknown gene

57. Octadecanoate transport via proton symport
   ocdca [extracellular_0] + H+ [extracellular_0] <=> H+ [cytosol_0] + ocdca [cytosol_0]
   Genes: unknown gene

58. Gly-Cys ABC transporters, EC 3.A.1.5.-
   H2O [cytosol_0] + ATP [cytosol_0] + Gly-Cys [extracellular_0] => Phosphate [cytosol_0] + ADP [cytosol_0] + H+ [cytosol_0] + Gly-Cys [cytosol_0]
   Genes: unknown gene

59. cobalt transport in/out via permease (no H+)
   Co2+ [extracellular_0] => Co2+ [cytosol_0]
   Genes: unknown gene

60. L-tryptophan transport in via proton symport, EC 2.A.3.1.-
   L-Tryptophan [extracellular_0] + H+ [extracellular_0] => L-Tryptophan [cytosol_0] + H+ [cytosol_0]
   Genes: unknown gene

61. ZN2t4
   H+ [cytosol_0] + K+ [cytosol_0] + Zn2+ [extracellular_0] => K+ [extracellular_0] + Zn2+ [cytosol_0] + H+ [extracellular_0]
   Genes: unknown gene

62. Dipeptide transport via ABC system (ala-glu), EC 3.A.1.5.-
   ATP [cytosol_0] + ala-L-glu-L [extracellular_0] + H2O [cytosol_0] => ADP [cytosol_0] + H+ [cytosol_0] + ala-L-glu-L [cytosol_0] + Phosphate [cytosol_0]
   Genes: unknown gene

63. Menaquinone transport
   Menaquinone 7 [extracellular_0] => Menaquinone 7 [cytosol_0]
   Genes: unknown gene

64. NADP transporter
   NADP [extracellular_0] => NADP [cytosol_0]
   Genes: unknown gene

65. manganese transport in via proton symport, EC 2.A.55.-.-
   H+ [extracellular_0] + Mn2+ [extracellular_0] => Mn2+ [cytosol_0] + H+ [cytosol_0]
   Genes: unknown gene

66. CoA transporter
   CoA [extracellular_0] => CoA [cytosol_0]
   Genes: unknown gene

67. ATP phosphohydrolase polar amino acid importing, EC 3.6.3.21
   ATP [cytosol_0] + L-Cysteine [extracellular_0] + H2O [cytosol_0] => L-Cysteine [cytosol_0] + H+ [cytosol_0] + ADP [cytosol_0] + Phosphate [cytosol_0]
   Genes: unknown gene

68. TYRt6, EC 2.A.3.1.-
   L-Tyrosine [extracellular_0] + H+ [extracellular_0] => H+ [cytosol_0] + L-Tyrosine [cytosol_0]
   Genes: unknown gene

69. L-lysine reversible transport via proton symport
   L-Lysine [extracellular_0] + H+ [extracellular_0] => L-Lysine [cytosol_0] + H+ [cytosol_0]
   Genes: unknown gene

70. Nicotinate transport Plasma membrane
   Niacin [extracellular_0] => Niacin [cytosol_0]
   Genes: unknown gene

71. PHEt6, EC 2.A.3.1.-
   H+ [extracellular_0] + L-Phenylalanine [extracellular_0] => L-Phenylalanine [cytosol_0] + H+ [cytosol_0]
   Genes: unknown gene

72. Copper transport via ABC system
   H2O [cytosol_0] + ATP [cytosol_0] + Cu2+ [extracellular_0] => ADP [cytosol_0] + Phosphate [cytosol_0] + Cu2+ [cytosol_0] + H+ [cytosol_0]
   Genes: fig|411483.3.peg.1499 or fig|411483.3.peg.2546 or fig|411483.3.peg.118

73. Copper transporting ATPase, EC 3.6.3.-, 3.6.3.4, 3.A.3.-.-
   H2O [cytosol_0] + ATP [cytosol_0] + Cu2+ [cytosol_0] => ADP [cytosol_0] + Phosphate [cytosol_0] + Cu2+ [extracellular_0] + H+ [cytosol_0]
   Genes: fig|411483.3.peg.1499 or fig|411483.3.peg.2546 or fig|411483.3.peg.118